Cardiolipin Biosynthesis CL(11:0/13:0/18:2(9Z,11Z)/a-21:0) (SMP0258014)

Organism: Mus musculus
Category: Metabolite Pathway / Metabolic

Description:
Cardiolipin (CL) is an important component of the inner mitochondrial membrane where it constitutes about 20% of the total lipid composition. It is essential for the optimal function of numerous enzymes that are involved in mitochondrial energy metabolism (Wikipedia). Cardiolipin biosynthesis occurs mainly in the mitochondria, but there also exists an alternative synthesis route for CDP-diacylglycerol that takes place in the endoplasmic reticulum. This second route may supplement this pathway. All membrane-localized enzymes are coloured dark green in the image. First, dihydroxyacetone phosphate (or glycerone phosphate) from glycolysis is used by the cytosolic enzyme glycerol-3-phosphate dehydrogenase [NAD(+)] to synthesize sn-glycerol 3-phosphate. Second, the mitochondrial outer membrane enzyme glycerol-3-phosphate acyltransferase esterifies an acyl-group to the sn-1 position of sn-glycerol 3-phosphate to form 1-acyl-sn-glycerol 3-phosphate (lysophosphatidic acid or LPA). Third, the enzyme 1-acyl-sn-glycerol-3-phosphate acyltransferase converts LPA into phosphatidic acid (PA or 1,2-diacyl-sn-glycerol 3-phosphate) by esterifying an acyl-group to the sn-2 position of the glycerol backbone. PA is then transferred to the inner mitochondrial membrane to continue cardiolipin synthesis. Fourth, magnesium-dependent phosphatidate cytidylyltransferase catalyzes the conversion of PA into CDP-diacylglycerol. Fifth, CDP-diacylglycerol--glycerol-3-phosphate 3-phosphatidyltransferase synthesizes phosphatidylglycerophosphate (PGP). Sixth, phosphatidylglycerophosphatase and protein-tyrosine phosphatase dephosphorylates PGP to form phosphatidylglycerol (PG). Last, cardiolipin synthase catalyzes the synthesis of cardiolipin by transferring a phosphatidyl group from a second CDP-diacylglycerol to PG. It requires a divalent metal cation cofactor.

References:
PMID 3027100, PMID 3755721, PMID 3015943, PMID 1721057, PMID 16682971, PMID 16141072